Amino acids and related molecules in an organism or community that the file does not name
Subsystem of SRR9274798.asm1 (Gibbons-Lab/2021_microbiome_course_data), a genome-scale metabolic model of an organism or community that the file does not name. It holds 16 reactions and 10 genes.
The model file names no subsystems; reactions are grouped by the subsystem or pathway that their identifiers have in BiGG, VMH, KEGG or MetaCyc, so a group may be only a fragment of its pathway.

reaction | equation | compartment | EC | gene rule | PMID
APATi: Tetrahydrodipicolinate acetyltransferase | Acetyl-CoA + H2O + 2,3,4,5-Tetrahydrodipicolinate <=> N Acetyl L 2 amino 6 oxopimelate + Coenzyme A | cytosol | 2.3.1.-, 2.3.1.89 | - | -
APTA1i: Acetyl L L diaminopimelate aminotransferase | N Acetyl L 2 amino 6 oxopimelate + L-Glutamate => N6 Acetyl LL 2 6 diaminopimelate + 2-Oxoglutarate | cytosol | - | k141_47_28 | -
ADPDA: N6 acetyl LL 2 6 diaminoheptanedioate amidohydrolase | N6 Acetyl LL 2 6 diaminopimelate + H2O <=> LL-2,6-Diaminoheptanedioate + Acetate | cytosol | - | - | -
DHAD3: Dihydroxy acid dehydratase  2 3 dihydroxy 3 methylpentanoate | (R)-2,3-Dihydroxy-3-methylpentanoate => R 2 Oxo 3 methylpentanoate + H2O | cytosol | - | k141_32_61 | -
ILEDHr: Isoleucine dehydrogenase | H2O + L-Isoleucine + Nicotinamide adenine dinucleotide <=> R 2 Oxo 3 methylpentanoate + H+ + Nicotinamide adenine dinucleotide - reduced + Ammonium | cytosol | 1.4.1.20, 1.4.1.9 | - | -
IG3PS_1: Imidazole glycerol 3 phosphate synthase | L-Glutamine + 5-[(5-phospho-1-deoxyribulos-1-ylamino)methylideneamino]-1-(5-phosphoribosyl)imidazole-4-carboxamide => 5-Amino-1-(5-Phospho-D-ribosyl)imidazole-4-carboxamide + D-erythro-1-(Imidazol-4-yl)glycerol 3-phosphate + L-Glutamate + H+ | cytosol | 2.4.2.-, 4.1.3.- | k141_24_46 or (k141_18_8 and k141_24_46) | -
IGPDH_1: Imidazoleglycerol phosphate dehydratase | D-erythro-1-(Imidazol-4-yl)glycerol 3-phosphate => H2O + 3-(Imidazol-4-yl)-2-oxopropyl phosphate | cytosol | 4.2.1.19 | k141_18_6 | -
ORNTAC_1: Ornithine transacetylase | N2-Acetyl-L-ornithine + L-Glutamate <=> N-Acetyl-L-glutamate + L Ornithine | cytosol | 2.3.1.35 | k141_74_55 | -
OCBT_1: Ornithine carbamoyltransferase | Carbamoyl phosphate + L Ornithine <=> L-Citrulline + H+ + Phosphate | cytosol | 2.1.3.3 | k141_74_52 | -
METSR_S1: L methionine S oxide reductase  trdrd | L Methionine S oxide + Reduced thioredoxin => H2O + L-Methionine + Oxidized thioredoxin | cytosol | 1.8.4.13, 1.8.4.14 | k141_47_82 | -
METSR_R2: L methionine R oxide  H2O2 | Hydrogen peroxide + L-Methionine => H2O + L methionine R oxide | cytosol | - | k141_47_82 | -
METSR_R1: L methionine R oxide reductase  trdrd | L methionine R oxide + Reduced thioredoxin => H2O + L-Methionine + Oxidized thioredoxin | cytosol | - | k141_47_82 | -
PRAMPC_1: Phosphoribosyl AMP cyclohydrolase | H2O + 1-(5-Phosphoribosyl)-AMP => 1-(5-Phosphoribosyl)-5-[(5-phosphoribosylamino)methylideneamino]imidazole-4-carboxamide | cytosol | 3.5.4.19 | k141_24_47 | -
SALADC2: Sulfinoalanine decarboxylase | L-Cysteate + H+ => CO2 + Taurine | cytosol | 4.1.1.15, 4.1.1.29 | - | -
SHSL3: O succinylhomoserine lyase  methanethiol | Methanethiol + O-Succinyl-L-homoserine => H+ + L-Methionine + Succinate | cytosol | 4.2.99.9 | k141_26_48 | -
TRPAS1: Tryptophanase  L cysteine | L-Cysteine + H2O => Hydrogen sulfide + Ammonium + Pyruvate | cytosol | 4.4.1.1, 4.4.1.28, 4.4.1.8 | k141_26_48 | -

Genes: k141_47_28, k141_32_61, k141_24_46, k141_18_8, k141_18_6, k141_47_82, k141_74_52, k141_74_55, k141_24_47, k141_26_48